One subsystem of Leptolyngbya_sp.O-77 (paromita98/RECONSTRUCTION-OF-GENOME-SCALE-METABOLIC-MODEL), a genome-scale metabolic model of an organism or community that the file does not name: 3 reactions and 2 genes.

- NAD + Glycerol ⇌ H+ + NADH + D-Glyceraldehyde in the cytosol. Glycerol:NAD+ oxidoreductase (EC 1.1.1.1), encoded by NZ_AP017367_1_4647411_4644808.
- NADP + Glycerol ⇌ H+ + NADPH + D-Glyceraldehyde in the cytosol. Glycerol:NADP+ oxidoreductase (EC 1.1.1.2), encoded by NZ_AP017367_1_4647411_4644808.
- ATP + D-Ribulose → H+ + ADP + D-Ribulose5-phosphate in the cytosol. ATP:D-ribulose 5-phosphotransferase (EC 2.7.1.47), encoded by NZ_AP017367_1_639768_641012.

Genes: NZ_AP017367_1_4647411_4644808, NZ_AP017367_1_639768_641012

Subsystem: D-arabinose degradation V